Carbon metabolism - Pistricoccus aurantiacus
KEGG pathway paur01200
Organism: Pistricoccus aurantiacus (Prokaryotes > Bacteria > other Gammaproteobacteria > Pistricoccus)
The steps and any description are KEGG's general ones. This genome's genes are matched to them by orthology.
Class: Pathway map

Carbon metabolism is the most basic aspect of life. This map presents an overall view of central carbon metabolism, where the number of carbons is shown for each compound denoted by a circle, excluding a cofactor (CoA, CoM, THF, or THMPT) that is replaced by an asterisk. The map contains carbon utilization pathways of glycolysis (map00010), pentose phosphate pathway (map00030), and citrate cycle (map00020), and six known carbon fixation pathways (map00710 and map00720) as well as some pathways of methane metabolism (map00680). The six carbon fixation pathways are: (1) reductive pentose phosphate cycle (Calvin cycle) in plants and cyanobacteria that perform oxygenic photosynthesis, (2) reductive citrate cycle in photosynthetic green sulfur bacteria and some chemolithoautotrophs, (3) 3-hydroxypropionate bi-cycle in photosynthetic green nonsulfur bacteria, two variants of 4-hydroxybutyrate pathways in Crenarchaeota called (4) hydroxypropionate-hydroxybutyrate cycle and (5) dicarboxylate-hydroxybutyrate cycle, and (6) reductive acetyl-CoA pathway in methanogenic bacteria.

## Glycolysis (Embden-Meyerhof pathway), glucose => pyruvate (module M00001, complete in this genome)
Step 1: alpha-D-Glucose => alpha-D-Glucose 6-phosphate. ATP + alpha-D-Glucose <=> ADP + alpha-D-Glucose 6-phosphate (R01786, EC 2.7.1.2). Catalysed by glucokinase: glk (FGL86_17520).
Step 2: alpha-D-Glucose 6-phosphate <=> D-Fructose 6-phosphate (R13199, EC 5.3.1.9). Catalysed by glucose-6-phosphate isomerase: FGL86_16515, FGL86_17525.
Step 3: D-Fructose 6-phosphate => D-Fructose 1,6-bisphosphate. ATP + D-Fructose 6-phosphate <=> ADP + D-Fructose 1,6-bisphosphate (R00756, EC 2.7.1.11). Catalysed by ATP-dependent phosphofructokinase / diphosphate-dependent phosphofructokinase: FGL86_15360.
Step 4: D-Fructose 1,6-bisphosphate <=> Glycerone phosphate + D-Glyceraldehyde 3-phosphate (R01068, EC 4.1.2.13). Catalysed by fructose-bisphosphate aldolase, class II: FGL86_02720; fructose-bisphosphate aldolase, class I: FGL86_02705.
Step 5: Glycerone phosphate <=> D-Glyceraldehyde 3-phosphate. D-Glyceraldehyde 3-phosphate <=> Glycerone phosphate (R01015, EC 5.3.1.1). Catalysed by triosephosphate isomerase (TIM): FGL86_05355.
Step 6: D-Glyceraldehyde 3-phosphate <=> 3-Phospho-D-glyceroyl phosphate. D-Glyceraldehyde 3-phosphate + Orthophosphate + NAD+ <=> 3-Phospho-D-glyceroyl phosphate + NADH + H+ (R01061, EC 1.2.1.12). Catalysed by glyceraldehyde 3-phosphate dehydrogenase (phosphorylating): FGL86_15205, gap (FGL86_17610).
Step 7: 3-Phospho-D-glyceroyl phosphate <=> 3-Phospho-D-glycerate. ATP + 3-Phospho-D-glycerate <=> ADP + 3-Phospho-D-glyceroyl phosphate (R01512, EC 2.7.2.3). Catalysed by phosphoglycerate kinase: FGL86_02715.
Step 8: 3-Phospho-D-glycerate <=> 2-Phospho-D-glycerate. 2-Phospho-D-glycerate <=> 3-Phospho-D-glycerate (R01518, EC 5.4.2.12). Catalysed by 2,3-bisphosphoglycerate-independent phosphoglycerate mutase: FGL86_04430.
Step 9: 2-Phospho-D-glycerate <=> Phosphoenolpyruvate. 2-Phospho-D-glycerate <=> Phosphoenolpyruvate + H2O (R00658, EC 4.2.1.11). Catalysed by enolase 1/2/3: FGL86_01970.
Step 10: Phosphoenolpyruvate => Pyruvate. ATP + Pyruvate <=> ADP + Phosphoenolpyruvate (R00200, EC 2.7.1.40). Catalysed by pyruvate kinase: pyk (FGL86_04585).

## Citrate cycle (TCA cycle, Krebs cycle) (module M00009, complete in this genome)
Step 1: Acetyl-CoA + Oxaloacetate <=> Citrate. Citrate + CoA <=> Acetyl-CoA + H2O + Oxaloacetate (R00351, EC 2.3.3.1, 2.3.3.5). Catalysed by citrate synthase: gltA (FGL86_10120); 2-methylcitrate synthase: prpC (FGL86_15810).
Step 2: Citrate => Isocitrate. Citrate <=> cis-Aconitate + H2O (R01325, EC 4.2.1.3). Catalysed by aconitate hydratase 2 / 2-methylisocitrate dehydratase: acnB (FGL86_12695); aconitate hydratase A / 2-methylisocitrate dehydratase: acnA (FGL86_06535), FGL86_12350. Then: Isocitrate <=> cis-Aconitate + H2O (R01900, EC 4.2.1.3). Catalysed by aconitate hydratase 2 / 2-methylisocitrate dehydratase: acnB; aconitate hydratase A / 2-methylisocitrate dehydratase: acnA, FGL86_12350. Alternatively: Citrate <=> Isocitrate (R01324, EC 4.2.1.3). Catalysed by aconitate hydratase 2 / 2-methylisocitrate dehydratase: acnB; aconitate hydratase A / 2-methylisocitrate dehydratase: acnA, FGL86_12350.
Step 3: Isocitrate => 2-Oxoglutarate. Isocitrate + NADP+ <=> Oxalosuccinate + NADPH + H+ (R01899, EC 1.1.1.42). Catalysed by isocitrate dehydrogenase: FGL86_06245, FGL86_10340, FGL86_10345. Then: Oxalosuccinate <=> 2-Oxoglutarate + CO2 (R00268, EC 1.1.1.42). Catalysed by isocitrate dehydrogenase: FGL86_06245, FGL86_10340, FGL86_10345. Alternatively: Isocitrate + NADP+ <=> 2-Oxoglutarate + CO2 + NADPH + H+ (R00267, EC 1.1.1.42). Catalysed by isocitrate dehydrogenase: FGL86_06245, FGL86_10340, FGL86_10345.
Step 4: 2-Oxoglutarate + Enzyme N6-(lipoyl)lysine => [Dihydrolipoyllysine-residue succinyltransferase] S-succinyldihydrolipoyllysine. 2-Oxoglutarate + Thiamin diphosphate <=> 3-Carboxy-1-hydroxypropyl-ThPP + CO2 (R00621, EC 1.2.4.2). Catalysed by 2-oxoglutarate dehydrogenase E1 component: FGL86_10145. Then: 3-Carboxy-1-hydroxypropyl-ThPP + Enzyme N6-(lipoyl)lysine <=> [Dihydrolipoyllysine-residue succinyltransferase] S-succinyldihydrolipoyllysine + Thiamin diphosphate (R03316, EC 1.2.4.2). Catalysed by 2-oxoglutarate dehydrogenase E1 component: FGL86_10145. Alternatively: 2-Oxoglutarate + Enzyme N6-(lipoyl)lysine <=> [Dihydrolipoyllysine-residue succinyltransferase] S-succinyldihydrolipoyllysine + CO2 (R01700, EC 1.2.4.2). Catalysed by 2-oxoglutarate dehydrogenase E1 component: FGL86_10145.
Step 5: [Dihydrolipoyllysine-residue succinyltransferase] S-succinyldihydrolipoyllysine => Succinyl-CoA + Enzyme N6-(dihydrolipoyl)lysine. Succinyl-CoA + Enzyme N6-(dihydrolipoyl)lysine <=> CoA + [Dihydrolipoyllysine-residue succinyltransferase] S-succinyldihydrolipoyllysine (R02570, EC 2.3.1.61). Catalysed by 2-oxoglutarate dehydrogenase E2 component (dihydrolipoamide succinyltransferase): odhB (FGL86_10150).
Step 6: Enzyme N6-(dihydrolipoyl)lysine => Enzyme N6-(lipoyl)lysine. Enzyme N6-(dihydrolipoyl)lysine + NAD+ <=> Enzyme N6-(lipoyl)lysine + NADH + H+ (R07618, EC 1.8.1.4). Catalysed by dihydrolipoyl dehydrogenase: lpdA (FGL86_10155), FGL86_16830.
Step 7: Succinyl-CoA <=> Succinate. ATP + Succinate + CoA <=> ADP + Orthophosphate + Succinyl-CoA (R00405, EC 6.2.1.5). Catalysed by succinyl-CoA synthetase alpha subunit: sucD (FGL86_10165); succinyl-CoA synthetase beta subunit: sucC (FGL86_10160).
Step 8: Succinate <=> Fumarate. Quinone + Succinate <=> Hydroquinone + Fumarate (R02164, EC 1.3.5.1). Catalysed by succinate dehydrogenase flavoprotein subunit: FGL86_10135; succinate dehydrogenase iron-sulfur subunit: FGL86_03205, FGL86_10140; succinate dehydrogenase cytochrome b subunit: sdhC (FGL86_10125); succinate dehydrogenase membrane anchor subunit: sdhD (FGL86_10130); succinate dehydrogenase flavoprotein subunit: frdA (FGL86_14165); succinate dehydrogenase iron-sulfur subunit: FGL86_14170; succinate dehydrogenase subunit C: FGL86_14175; succinate dehydrogenase subunit D: FGL86_14180.
Step 9: Fumarate <=> (S)-Malate. (S)-Malate <=> Fumarate + H2O (R01082, EC 4.2.1.2). Catalysed by fumarate hydratase, class I: FGL86_13180; fumarate hydratase, class II: FGL86_15245.
Step 10: (S)-Malate <=> Oxaloacetate. (S)-Malate + NAD+ <=> Oxaloacetate + NADH + H+ (R00342, EC 1.1.1.37). Catalysed by malate dehydrogenase: FGL86_09070.

## Methylcitrate cycle (module M00982, complete in this genome)
Step 1: Oxaloacetate + Propanoyl-CoA <=> 2-Methylcitrate. 2-Methylcitrate + CoA <=> Propanoyl-CoA + Oxaloacetate + H2O (R00931, EC 2.3.3.5). Catalysed by 2-methylcitrate synthase: prpC.
Step 2: 2-Methylcitrate => 2-Methyl-trans-aconitate. 2-Methylcitrate <=> 2-Methyl-trans-aconitate + H2O (R11263, EC 4.2.1.117). Catalysed by 2-methylcitrate dehydratase (2-methyl-trans-aconitate forming): acnD (FGL86_15805).
Step 3: 2-Methyl-trans-aconitate <=> (Z)-But-2-ene-1,2,3-tricarboxylate (R11264, EC 5.3.3.-). Catalysed by 2-methylaconitate isomerase: prpF (FGL86_15800).
* Alternative to steps 2-3: 2-Methylcitrate => (Z)-But-2-ene-1,2,3-tricarboxylate. 2-Methylcitrate <=> (Z)-But-2-ene-1,2,3-tricarboxylate + H2O (R04424, EC 4.2.1.79). Catalysed by 2-methylcitrate dehydratase: prpD (FGL86_15795).
Step 4: (Z)-But-2-ene-1,2,3-tricarboxylate <=> (2S,3R)-3-Hydroxybutane-1,2,3-tricarboxylate. (2S,3R)-3-Hydroxybutane-1,2,3-tricarboxylate <=> (Z)-But-2-ene-1,2,3-tricarboxylate + H2O (R04425, EC 4.2.1.99). Catalysed by aconitate hydratase 2 / 2-methylisocitrate dehydratase: acnB; aconitate hydratase A / 2-methylisocitrate dehydratase: acnA, FGL86_12350.
Step 5: (2S,3R)-3-Hydroxybutane-1,2,3-tricarboxylate <=> Succinate. (2S,3R)-3-Hydroxybutane-1,2,3-tricarboxylate <=> Pyruvate + Succinate (R00409, EC 4.1.3.30). Catalysed by isocitrate/methylisocitrate lyase: FGL86_10300; methylisocitrate lyase: prpB (FGL86_15815).
Step 6: Succinate <=> Fumarate. Reaction R02164 (FGL86_10135, FGL86_03205, FGL86_10140, sdhC, sdhD, frdA, FGL86_14170, FGL86_14175, FGL86_14180), as in step 8 of module M00009.
Step 7: Fumarate <=> (S)-Malate. Reaction R01082 (FGL86_13180, FGL86_15245), as in step 9 of module M00009.
Step 8: (S)-Malate <=> Oxaloacetate. Reaction R00342 (FGL86_09070), as in step 10 of module M00009.

## Pentose phosphate pathway, non-oxidative phase, fructose-6P => ribose-5P (module M00007, complete in this genome)
Step 1: D-Fructose 6-phosphate + D-Glyceraldehyde 3-phosphate <=> D-Erythrose 4-phosphate + D-Xylulose 5-phosphate (R01067, EC 2.2.1.1). Catalysed by transketolase: tkt (FGL86_02700).
Step 2: D-Erythrose 4-phosphate + D-Fructose 6-phosphate <=> Sedoheptulose 7-phosphate + D-Glyceraldehyde 3-phosphate. Sedoheptulose 7-phosphate + D-Glyceraldehyde 3-phosphate <=> D-Erythrose 4-phosphate + D-Fructose 6-phosphate (R08575, EC 2.2.1.2). Catalysed by transaldolase: tal (FGL86_10960).
Step 3: Sedoheptulose 7-phosphate + D-Glyceraldehyde 3-phosphate <=> D-Ribose 5-phosphate + D-Xylulose 5-phosphate (R01641, EC 2.2.1.1). Catalysed by transketolase: tkt.
Step 4: D-Xylulose 5-phosphate <=> D-Ribulose 5-phosphate. D-Ribulose 5-phosphate <=> D-Xylulose 5-phosphate (R01529, EC 5.1.3.1). Catalysed by ribulose-phosphate 3-epimerase: FGL86_15910.
Step 5: D-Ribulose 5-phosphate <=> D-Ribose 5-phosphate. D-Ribose 5-phosphate <=> D-Ribulose 5-phosphate (R01056, EC 5.3.1.6). Catalysed by ribose 5-phosphate isomerase A: rpiA (FGL86_04375).

## Glyoxylate cycle (module M00012, complete in this genome)
Step 1: Acetyl-CoA + Oxaloacetate <=> Citrate. Reaction R00351 (gltA, prpC), as in step 1 of module M00009.
Step 2: Citrate => cis-Aconitate. Reaction R01325 (acnB, acnA, FGL86_12350), as in step 2 of module M00009.
Step 3: cis-Aconitate => Isocitrate. Reaction R01900 (acnB, acnA, FGL86_12350), as in step 2 of module M00009.
Step 4: Isocitrate => Glyoxylate. Isocitrate <=> Succinate + Glyoxylate (R00479, EC 4.1.3.1). Catalysed by isocitrate/methylisocitrate lyase: FGL86_10300.
Step 5: Acetyl-CoA + Glyoxylate <=> (S)-Malate. (S)-Malate + CoA <=> Acetyl-CoA + H2O + Glyoxylate (R00472, EC 2.3.3.9). Catalysed by malate synthase: FGL86_04865.
Step 6: (S)-Malate <=> Oxaloacetate. Reaction R00342 (FGL86_09070), as in step 10 of module M00009.

## Entner-Doudoroff pathway, glucose-6P => glyceraldehyde-3P + pyruvate (module M00008, complete in this genome)
Step 1: beta-D-Glucose 6-phosphate => D-Glucono-1,5-lactone 6-phosphate. beta-D-Glucose 6-phosphate + NADP+ <=> D-Glucono-1,5-lactone 6-phosphate + NADPH + H+ (R02736, EC 1.1.1.363, 1.1.1.49). Catalysed by glucose-6-phosphate 1-dehydrogenase: zwf (FGL86_17660).
Step 2: D-Glucono-1,5-lactone 6-phosphate => 6-Phospho-D-gluconate. D-Glucono-1,5-lactone 6-phosphate + H2O <=> 6-Phospho-D-gluconate (R02035, EC 3.1.1.31). Catalysed by 6-phosphogluconolactonase: pgl (FGL86_17655).
Step 3: 6-Phospho-D-gluconate => 2-Dehydro-3-deoxy-6-phospho-D-gluconate. 6-Phospho-D-gluconate <=> 2-Dehydro-3-deoxy-6-phospho-D-gluconate + H2O (R02036, EC 4.2.1.12). Catalysed by phosphogluconate dehydratase: FGL86_17515.
Step 4: 2-Dehydro-3-deoxy-6-phospho-D-gluconate <=> D-Glyceraldehyde 3-phosphate + Pyruvate (R05605, EC 4.1.2.14). Catalysed by 2-dehydro-3-deoxyphosphogluconate aldolase / (4S)-4-hydroxy-2-oxoglutarate aldolase: FGL86_17650.

## Glycine cleavage system (module M00621, complete in this genome)
Step 1: Glycine + Lipoylprotein <=> [Protein]-S8-aminomethyldihydrolipoyllysine + CO2 (R03425, EC 1.4.4.2). Catalysed by glycine cleavage system P protein (glycine dehydrogenase): gcvP (FGL86_13070).
Step 2: [Protein]-S8-aminomethyldihydrolipoyllysine + Tetrahydrofolate <=> Dihydrolipoylprotein + 5,10-Methylenetetrahydrofolate + Ammonia (R04125, EC 2.1.2.10). Catalysed by glycine cleavage system T protein (aminomethyltransferase): gcvT (FGL86_13085).
Step 3: Dihydrolipoylprotein => Lipoylprotein. Dihydrolipoylprotein + NAD+ <=> Lipoylprotein + NADH + H+ (R03815, EC 1.8.1.4). Catalysed by dihydrolipoyl dehydrogenase: lpdA, FGL86_16830.
Step 4: From the substrate of step 2: Glycine + Tetrahydrofolate => Ammonia + 5,10-Methylenetetrahydrofolate. Glycine + Tetrahydrofolate + NAD+ <=> 5,10-Methylenetetrahydrofolate + Ammonia + CO2 + NADH + H+ (R01221, EC 1.4.1.27). Catalysed by glycine cleavage system P protein (glycine dehydrogenase): gcvP; dihydrolipoyl dehydrogenase: lpdA, FGL86_16830; glycine cleavage system T protein (aminomethyltransferase): gcvT; glycine cleavage system H protein: gcvH (FGL86_13075).

## Serine biosynthesis, glycerate-3P => serine (module M00020, complete in this genome)
Step 1: 3-Phospho-D-glycerate => 3-Phosphonooxypyruvate. 3-Phospho-D-glycerate + NAD+ <=> 3-Phosphonooxypyruvate + NADH + H+ (R01513, EC 1.1.1.95). Catalysed by D-3-phosphoglycerate dehydrogenase / 2-oxoglutarate reductase: serA (FGL86_04665).
Step 2: 3-Phosphonooxypyruvate => O-Phospho-L-serine. O-Phospho-L-serine + 2-Oxoglutarate <=> 3-Phosphonooxypyruvate + L-Glutamate (R04173, EC 2.6.1.52). Catalysed by phosphoserine aminotransferase: serC (FGL86_12000).
Step 3: O-Phospho-L-serine => L-Serine. O-Phospho-L-serine + H2O <=> L-Serine + Orthophosphate (R00582, EC 3.1.3.3). Catalysed by phosphoserine phosphatase: serB (FGL86_16495).

## Cysteine biosynthesis, serine => cysteine (module M00021, complete in this genome)
Step 1: L-Serine => O-Acetyl-L-serine. L-Serine + Acetyl-CoA <=> O-Acetyl-L-serine + CoA (R00586, EC 2.3.1.30). Catalysed by serine O-acetyltransferase: cysE (FGL86_01040).
Step 2: O-Acetyl-L-serine + Hydrogen sulfide => L-Cysteine. O-Acetyl-L-serine + Hydrogen sulfide <=> L-Cysteine + Acetate (R00897, EC 2.5.1.47). Catalysed by cysteine synthase: cysK (FGL86_00805).

## Phosphate acetyltransferase-acetate kinase pathway, acetyl-CoA => acetate (module M00579, complete in this genome)
Step 1: Acetyl-CoA <=> Acetyl phosphate. Acetyl-CoA + Orthophosphate <=> CoA + Acetyl phosphate (R00230, EC 2.3.1.8). Catalysed by phosphate acetyltransferase: pta (FGL86_00065), FGL86_08600.
Step 2: Acetyl phosphate <=> Acetate. ATP + Acetate <=> ADP + Acetyl phosphate (R00315, EC 2.7.2.1). Catalysed by acetate kinase: FGL86_08605.

## Reductive pentose phosphate cycle (Calvin cycle) (module M00165, partly present)
Step 1: CO2 + D-Ribulose 1,5-bisphosphate => 3-Phospho-D-glycerate. Reaction R00024. No gene is listed for this step.
Step 2: 3-Phospho-D-glycerate <=> 3-Phospho-D-glyceroyl phosphate. Reaction R01512 (FGL86_02715), as in step 7 of module M00001.
Step 3: 3-Phospho-D-glyceroyl phosphate <=> D-Glyceraldehyde 3-phosphate. Reaction R01061 (FGL86_15205, gap), as in step 6 of module M00001.
Step 4: D-Glyceraldehyde 3-phosphate <=> Glycerone phosphate. Reaction R01015 (FGL86_05355), as in step 5 of module M00001.
Step 5: D-Glyceraldehyde 3-phosphate + Glycerone phosphate <=> D-Fructose 1,6-bisphosphate. Reaction R01068 (FGL86_02720, FGL86_02705), as in step 4 of module M00001.
Step 6: D-Fructose 1,6-bisphosphate => D-Fructose 6-phosphate. Reaction R00762. No gene is listed for this step.
Step 7: D-Fructose 6-phosphate + D-Glyceraldehyde 3-phosphate <=> D-Erythrose 4-phosphate + D-Xylulose 5-phosphate. Reaction R01067 (tkt), as in step 1 of module M00007.
Step 8: D-Erythrose 4-phosphate + Glycerone phosphate => Sedoheptulose 1,7-bisphosphate. Sedoheptulose 1,7-bisphosphate <=> Glycerone phosphate + D-Erythrose 4-phosphate (R01829, EC 4.1.2.13). Catalysed by fructose-bisphosphate aldolase, class II: FGL86_02720; fructose-bisphosphate aldolase, class I: FGL86_02705.
Step 9: From the product of step 7: D-Erythrose 4-phosphate + D-Fructose 6-phosphate <=> Sedoheptulose 7-phosphate + D-Glyceraldehyde 3-phosphate. Reaction R08575 (tal), as in step 2 of module M00007.
Step 10: From the product of step 8: Sedoheptulose 1,7-bisphosphate => Sedoheptulose 7-phosphate. Reaction R01845. No gene is listed for this step.
Step 11: Sedoheptulose 7-phosphate + D-Glyceraldehyde 3-phosphate <=> D-Ribose 5-phosphate + D-Xylulose 5-phosphate. Reaction R01641 (tkt), as in step 3 of module M00007.
Step 12: D-Ribose 5-phosphate <=> D-Ribulose 5-phosphate. Reaction R01056 (rpiA), as in step 5 of module M00007.
Step 13: From the product of step 11: D-Xylulose 5-phosphate <=> D-Ribulose 5-phosphate. Reaction R01529 (FGL86_15910), as in step 4 of module M00007.
Step 14: D-Ribulose 5-phosphate => D-Ribulose 1,5-bisphosphate. ATP + D-Ribulose 5-phosphate <=> ADP + D-Ribulose 1,5-bisphosphate (R01523, EC 2.7.1.19). Catalysed by phosphoribulokinase: FGL86_08360.

## Formaldehyde assimilation, serine pathway (module M00346, partly present)
Step 1: Glycine => L-Serine. 5,10-Methylenetetrahydrofolate + Glycine + H2O <=> Tetrahydrofolate + L-Serine (R00945, EC 2.1.2.1). Catalysed by glycine hydroxymethyltransferase: FGL86_03285.
Step 2: L-Serine => Hydroxypyruvate. Reaction R00588. No gene is listed for this step.
Step 3: Hydroxypyruvate => D-Glycerate. D-Glycerate + NAD+ <=> Hydroxypyruvate + NADH + H+ (R01388, EC 1.1.1.29). Catalysed by glycerate dehydrogenase: FGL86_13230.
Step 4: D-Glycerate => 2-Phospho-D-glycerate. Reaction R08572. No gene is listed for this step.
Step 5: 2-Phospho-D-glycerate <=> Phosphoenolpyruvate. Reaction R00658 (FGL86_01970), as in step 9 of module M00001.
Step 6: Phosphoenolpyruvate => Oxaloacetate. Orthophosphate + Oxaloacetate <=> H2O + Phosphoenolpyruvate + CO2 (R00345, EC 4.1.1.31). Catalysed by phosphoenolpyruvate carboxylase: FGL86_14195.
Step 7: Oxaloacetate <=> (S)-Malate. Reaction R00342 (FGL86_09070), as in step 10 of module M00009.
Step 8: (S)-Malate => L-Malyl-CoA. Reaction R01256. No gene is listed for this step.
Step 9: L-Malyl-CoA <=> Glyoxylate. Reaction R00473. No gene is listed for this step.
Step 10: Glyoxylate => Glycine. Reaction R00588. No gene is listed for this step.

## Further reactions
* Acetyl-CoA => Malonyl-CoA. ATP + Acetyl-CoA + HCO3- <=> ADP + Orthophosphate + Malonyl-CoA (R00742, EC 6.4.1.2). Catalysed by acetyl-CoA carboxylase, biotin carboxylase subunit: accC (FGL86_15390); acetyl-CoA carboxylase carboxyl transferase subunit alpha: accA (FGL86_06715); acetyl-CoA carboxylase carboxyl transferase subunit beta: FGL86_15565; acetyl-CoA carboxylase biotin carboxyl carrier protein: FGL86_15385.
* 3-Hydroxypropionyl-CoA => Propenoyl-CoA. 3-Hydroxypropionyl-CoA <=> Propenoyl-CoA + H2O (R03045, EC 4.2.1.17). Catalysed by 3-hydroxyacyl-CoA dehydrogenase / enoyl-CoA hydratase / 3-hydroxybutyryl-CoA epimerase / enoyl-CoA isomerase: fadB (FGL86_15690).
* Crotonoyl-CoA <=> (S)-3-Hydroxybutanoyl-CoA. (S)-3-Hydroxybutanoyl-CoA <=> Crotonoyl-CoA + H2O (R03026, EC 4.2.1.150, 4.2.1.17). Catalysed by short-chain-enoyl-CoA hydratase: FGL86_09990, FGL86_11335; 3-hydroxyacyl-CoA dehydrogenase / enoyl-CoA hydratase / 3-hydroxybutyryl-CoA epimerase / enoyl-CoA isomerase: fadB.
* (S)-3-Hydroxybutanoyl-CoA <=> Acetoacetyl-CoA. (S)-3-Hydroxybutanoyl-CoA + NAD+ <=> Acetoacetyl-CoA + NADH + H+ (R01975, EC 1.1.1.35). Catalysed by 3-hydroxyacyl-CoA dehydrogenase / enoyl-CoA hydratase / 3-hydroxybutyryl-CoA epimerase / enoyl-CoA isomerase: fadB.
* Acetoacetyl-CoA <=> Acetyl-CoA. 2 Acetyl-CoA <=> CoA + Acetoacetyl-CoA (R00238, EC 2.3.1.9). Catalysed by acetyl-CoA C-acetyltransferase: FGL86_05410, FGL86_10985.
* Pyruvate => Phosphoenolpyruvate. ATP + Pyruvate + H2O <=> AMP + Phosphoenolpyruvate + Orthophosphate (R00199, EC 2.7.9.2). Catalysed by pyruvate, water dikinase: ppsA (FGL86_12675).
* Acetoacetyl-CoA <=> (R)-3-Hydroxybutanoyl-CoA. (R)-3-Hydroxybutanoyl-CoA + NADP+ <=> Acetoacetyl-CoA + NADPH + H+ (R01977, EC 1.1.1.36). Catalysed by acetoacetyl-CoA reductase: phbB (FGL86_01455).
* Hydrogen peroxide => Oxygen. 2 Hydrogen peroxide <=> Oxygen + 2 H2O (R00009, EC 1.11.1.6). Catalysed by catalase: FGL86_04370.
* beta-D-Glucose 6-phosphate => D-Glucono-1,5-lactone 6-phosphate. beta-D-Glucose 6-phosphate + NAD+ <=> D-Glucono-1,5-lactone 6-phosphate + NADH + H+ (R10907, EC 1.1.1.363). Catalysed by glucose-6-phosphate 1-dehydrogenase: zwf.
* (S)-Malate <=> Pyruvate. (S)-Malate + NAD+ <=> Pyruvate + CO2 + NADH + H+ (R00214, EC 1.1.1.38). Catalysed by malate dehydrogenase (oxaloacetate-decarboxylating): FGL86_06530.
* Acetate => Acetyl-CoA. ATP + Acetate + CoA <=> AMP + Diphosphate + Acetyl-CoA (R00235, EC 6.2.1.1). Catalysed by acetyl-CoA synthetase: acs (FGL86_08070), FGL86_10990.
* 10-Formyltetrahydrofolate => 5,10-Methenyltetrahydrofolate. 5,10-Methenyltetrahydrofolate + H2O <=> 10-Formyltetrahydrofolate + H+ (R01655, EC 3.5.4.9). Catalysed by methylenetetrahydrofolate dehydrogenase (NADP+) / methenyltetrahydrofolate cyclohydrolase: folD (FGL86_12735).
* 5,10-Methenyltetrahydrofolate => 5,10-Methylenetetrahydrofolate. 5,10-Methylenetetrahydrofolate + NADP+ <=> 5,10-Methenyltetrahydrofolate + NADPH (R01220, EC 1.5.1.5). Catalysed by methylenetetrahydrofolate dehydrogenase (NADP+) / methenyltetrahydrofolate cyclohydrolase: folD.
* 5,10-Methylenetetrahydrofolate => 5-Methyltetrahydrofolate. 5-Methyltetrahydrofolate + NAD+ <=> 5,10-Methylenetetrahydrofolate + NADH + H+ (R07168, EC 1.5.1.54). Catalysed by methylenetetrahydrofolate reductase (NADH): metF (FGL86_02665).
* 3-Oxopropanoate => Acetyl-CoA. 3-Oxopropanoate + CoA + NAD+ <=> Acetyl-CoA + CO2 + NADH + H+ (R00705, EC 1.2.1.18, 1.2.1.27). Catalysed by malonate-semialdehyde dehydrogenase (acetylating) / methylmalonate-semialdehyde dehydrogenase: FGL86_00560, FGL86_00640, FGL86_02160.
* 3-Oxopropanoate => Acetyl-CoA. 3-Oxopropanoate + CoA + NADP+ <=> Acetyl-CoA + CO2 + NADPH + H+ (R00706, EC 1.2.1.18). Catalysed by malonate-semialdehyde dehydrogenase (acetylating) / methylmalonate-semialdehyde dehydrogenase: FGL86_00560, FGL86_00640, FGL86_02160.
* Oxaloacetate => Phosphoenolpyruvate. ATP + Oxaloacetate <=> ADP + Phosphoenolpyruvate + CO2 (R00341, EC 4.1.1.49). Catalysed by phosphoenolpyruvate carboxykinase (ATP): FGL86_08990.
* (S)-Malate <=> Pyruvate + CO2. (S)-Malate + NADP+ <=> Pyruvate + CO2 + NADPH + H+ (R00216, EC 1.1.1.40). Catalysed by malate dehydrogenase (oxaloacetate-decarboxylating)(NADP+): FGL86_02040.
* D-Ribose 5-phosphate <=> 5-Phospho-alpha-D-ribose 1-diphosphate. ATP + D-Ribose 5-phosphate <=> AMP + 5-Phospho-alpha-D-ribose 1-diphosphate (R01049, EC 2.7.6.1). Catalysed by ribose-phosphate pyrophosphokinase: FGL86_14955.
* Pyruvate => Acetyl-CoA. Pyruvate + CoA + NAD+ <=> Acetyl-CoA + CO2 + NADH + H+ (R00209, EC 1.2.1.104). Catalysed by pyruvate dehydrogenase E1 component: aceE (FGL86_08030); dihydrolipoyl dehydrogenase: lpdA, FGL86_16830; pyruvate dehydrogenase E2 component (dihydrolipoyllysine-residue acetyltransferase): aceF (FGL86_08035).
* Crotonoyl-CoA => Butanoyl-CoA. Butanoyl-CoA + NAD+ <=> Crotonoyl-CoA + NADH + H+ (R01171, EC 1.3.1.44). Catalysed by enoyl-[acyl-carrier protein] reductase / trans-2-enoyl-CoA reductase (NAD+): FGL86_00865.
* (S)-3-Hydroxybutanoyl-CoA <=> Acetoacetyl-CoA. (S)-3-Hydroxybutanoyl-CoA + NADP+ <=> Acetoacetyl-CoA + NADPH + H+ (R01976, EC 1.1.1.157). Catalysed by 3-hydroxybutyryl-CoA dehydrogenase: FGL86_09985.
* 2-Oxoglutarate => Succinyl-CoA. 2-Oxoglutarate + CoA + NAD+ <=> Succinyl-CoA + CO2 + NADH + H+ (R08549, EC 1.2.1.105). Catalysed by 2-oxoglutarate dehydrogenase E1 component: FGL86_10145; dihydrolipoyl dehydrogenase: lpdA, FGL86_16830; 2-oxoglutarate dehydrogenase E2 component (dihydrolipoamide succinyltransferase): odhB.
* alpha-D-Glucose 6-phosphate <=> beta-D-Fructose 6-phosphate (R02740, EC 5.3.1.9). Catalysed by glucose-6-phosphate isomerase: FGL86_16515, FGL86_17525.
* L-Serine => Ammonia + Pyruvate. L-Serine <=> Pyruvate + Ammonia (R00220, EC 4.3.1.17, 4.3.1.19). Catalysed by L-serine dehydratase: FGL86_00410, FGL86_08550; threonine dehydratase: ilvA (FGL86_04380), FGL86_16205, eutB (FGL86_17240).
* Formate => CO2. Formate + NAD+ <=> H+ + CO2 + NADH (R00519, EC 1.17.1.9). Catalysed by formate dehydrogenase major subunit: FGL86_06410, FGL86_11040, FGL86_13605; formate dehydrogenase iron-sulfur subunit: FGL86_13610; formate dehydrogenase subunit gamma: FGL86_13615; formate dehydrogenase beta subunit: FGL86_06415.
* D-Gluconic acid => 6-Phospho-D-gluconate. ATP + D-Gluconic acid <=> ADP + 6-Phospho-D-gluconate (R01737, EC 2.7.1.12). Catalysed by gluconokinase: FGL86_17590.
* Formaldehyde => Formate. S-Formylglutathione + H2O <=> Formate + Glutathione (R00527, EC 3.1.2.12). Catalysed by S-formylglutathione hydrolase: fghA (FGL86_08560).
* Formaldehyde => Formate. S-(Hydroxymethyl)glutathione + NAD+ <=> S-Formylglutathione + NADH + H+ (R06983, EC 1.1.1.284). Catalysed by S-(hydroxymethyl)glutathione dehydrogenase / alcohol dehydrogenase: FGL86_08555.
* Formamide => Formate + Ammonia. Formamide + H2O <=> Formate + Ammonia (R00524, EC 3.5.1.49). Catalysed by formamidase: FGL86_05035.

## Modules complete in this genome
* Serine biosynthesis, glycerate-3P => serine (M00020)
* Cysteine biosynthesis, serine => cysteine (M00021)
* Citrate cycle, first carbon oxidation, oxaloacetate => 2-oxoglutarate (M00010)
* Citrate cycle, second carbon oxidation, 2-oxoglutarate => oxaloacetate (M00011)
* Glyoxylate cycle (M00012)
* Glycolysis, core module involving three-carbon compounds (M00002)
* PRPP biosynthesis, ribose-5P => PRPP (M00005)
* Glycolysis (Embden-Meyerhof pathway), glucose => pyruvate (M00001)
* Pentose phosphate pathway, non-oxidative phase, fructose-6P => ribose-5P (M00007)
* Entner-Doudoroff pathway, glucose-6P => glyceraldehyde-3P + pyruvate (M00008)
* Citrate cycle (TCA cycle, Krebs cycle) (M00009)
* Glycine cleavage system (M00621)
* Phosphate acetyltransferase-acetate kinase pathway, acetyl-CoA => acetate (M00579)
* CAM (Crassulacean acid metabolism), dark (M00168)
* Pyruvate oxidation, pyruvate => acetyl-CoA (M00307)
* Methylcitrate cycle (M00982)
